Fructose and mannose metabolism in Yarrowia lipolytica
Subsystem of Genome-scale model of Yarrowia lipolytica W29 (yhong075-sketch/iyali26_gem), a genome-scale metabolic model of Yarrowia lipolytica. It holds 12 reactions and 11 genes.

reaction | equation | compartment | EC | gene rule | PMID
D-fructose 1-phosphate D-glyceraldehyde-3-phosphate-lyase | D-fructose 1-phosphate <-> D-glyceraldehyde + dihydroxyacetone phosphate + 2 H+_p+1 | cytoplasm | 4.1.2.13, 4.1.2.19 | COBRAProtein267 | -
fructose-2,6-bisphosphate 2-phosphatase | H2O + beta-D-fructose 2,6-bisphosphate + 2 H+_p+1 -> phosphate + D-fructose 6-phosphate | cytoplasm | 3.1.3.46 | YALI1_E20885g | -
6-phosphofructo-2-kinase | ATP + D-fructose 6-phosphate -> 2 H+_p+1 + ADP + beta-D-fructose 2,6-bisphosphate | cytoplasm | 2.7.1.105 | YALI1_F35542g or YALI1_D26610g | -
mannose-6-phosphate isomerase | D-mannose 6-phosphate <-> D-fructose 6-phosphate + 2 H+_p+1 | cytoplasm | 5.3.1.8 | YALI1_B23834g | -
mannitol dehydrogenase | NADP(+)_C21H28N7O17P3 + D-mannitol <-> H+_p+1 + NADPH + D-fructose | cytoplasm | 1.1.1.138 | COBRAProtein951 | -
hexokinase (D-fructose:ATP) | ATP + D-fructose -> 2 H+_p+1 + ADP + D-fructose 6-phosphate | cytoplasm | 2.7.1.1, 2.7.1.4 | COBRAProtein414 | -
D-sorbitol dehydrogenase (D-fructose producing) | NAD + D-glucitol -> NADH + D-fructose | cytoplasm | 1.1.1.14 | COBRAProtein140 | -
hexokinase (D-mannose:ATP) | ATP + D-mannose -> ADP + D-mannose 6-phosphate | cytoplasm | 2.7.1.1, 2.7.1.2, 2.7.1.4, 2.7.1.60, 2.7.1.55, 2.7.1.7 | COBRAProtein414 | -
phosphomannomutase | D-mannose 1-phosphate <-> D-mannose 6-phosphate | cytoplasm | 5.4.2.8 | YALI1_D16290g | -
L-sorbitol dehydrogenase (L-sorbose-producing) | NAD + L-glucitol -> NADH + L-sorbose | cytoplasm | 1.1.1.289 | COBRAProtein140 | -
mannose-1-phosphate guanylyltransferase | GTP + D-mannose 1-phosphate -> 2 H+_p+1 + diphosphate + GDP-alpha-D-mannose | cytoplasm | 2.7.7.13 | COBRAProtein485 or COBRAProtein486 | -
Dihydroxyacetone kinase | ATP + Dihydroxy-Acetone -> 2 H+_p+1 + ADP + dihydroxyacetone phosphate | cytoplasm | 2.7.1.29 | - | -

Genes: YALI1_F35542g, YALI1_D26610g, COBRAProtein267, COBRAProtein140, YALI1_E20885g, COBRAProtein414, COBRAProtein485, COBRAProtein486, YALI1_B23834g, YALI1_D16290g, COBRAProtein951